One subsystem of P1_F2 (Mvgnu/glyclact), a genome-scale metabolic model of an organism or community that the file does not name: 53 reactions and 16 genes.
The model file names no subsystems; reactions are grouped by the subsystem or pathway that their identifiers have in BiGG, VMH, KEGG or MetaCyc, so a group may be only a fragment of its pathway.

- Flavin adenine dinucleotide oxidized + Stearoyl-CoA (n-C18:0CoA) <-> Flavin adenine dinucleotide reduced + Trans-Octadec-2-enoyl-CoA in the cytosol. Acyl-CoA dehydrogenase (octadecanoyl-CoA), encoded by HKFHAEKI_02433.
- Octadecenoyl-CoA (n-C18:1CoA) <-> Trans-Octadec-2-enoyl-CoA in the cytosol. 3-cis-2-trans-enoyl-CoA isomerase (EC 5.3.3.8), encoded by HKFHAEKI_03462 or HKFHAEKI_04580.
- (S)-3-Hydroxyoctadecanoyl-CoA <-> H2O + Trans-Octadec-2-enoyl-CoA in the cytosol. 3-hydroxyacyl-CoA dehydratase (3-hydroxyoctadecanoyl-CoA) (EC 4.2.1.134, 4.2.1.17), encoded by HKFHAEKI_00021 or HKFHAEKI_03462 or HKFHAEKI_04580.
- Tetradecenoyl-CoA (n-C14:1CoA) <-> Trans-Tetradec-2-enoyl-CoA in the cytosol. 3-cis-2-trans-enoyl-CoA isomerase (EC 5.3.3.8), encoded by HKFHAEKI_03462 or HKFHAEKI_04580.
- Flavin adenine dinucleotide oxidized + Tetradecanoyl-CoA (n-C14:0CoA) <-> Flavin adenine dinucleotide reduced + Trans-Tetradec-2-enoyl-CoA in the cytosol. Acyl-CoA dehydrogenase (tetradecanoyl-CoA) (EC 1.3.3.6, 1.3.8.7, 1.3.8.8, 1.3.8.9, 1.3.99.-, 1.3.99.3), encoded by HKFHAEKI_02433.
- (S)-3-Hydroxytetradecanoyl-CoA <-> H2O + Trans-Tetradec-2-enoyl-CoA in the cytosol. 3-hydroxyacyl-CoA dehydratase (3-hydroxytetradecanoyl-CoA) (EC 4.2.1.17, 4.2.1.74), encoded by HKFHAEKI_00021 or HKFHAEKI_03462 or HKFHAEKI_04580.
- Hexadecenoyl-CoA (n-C16:1CoA) <-> Trans-Hexadec-2-enoyl-CoA in the cytosol. 3-cis-2-trans-enoyl-CoA isomerase (EC 5.3.3.8), encoded by HKFHAEKI_03462 or HKFHAEKI_04580.
- Flavin adenine dinucleotide oxidized + Palmitoyl-CoA (n-C16:0CoA) <-> Flavin adenine dinucleotide reduced + Trans-Hexadec-2-enoyl-CoA in the cytosol. Acyl-CoA dehydrogenase (hexadecanoyl-CoA) (EC 1.3.3.6, 1.3.8.7, 1.3.8.8, 1.3.8.9, 1.3.99.-, 1.3.99.3), encoded by HKFHAEKI_02433.
- (S)-3-Hydroxyhexadecanoyl-CoA <-> H2O + Trans-Hexadec-2-enoyl-CoA in the cytosol. 3-hydroxyacyl-CoA dehydratase (3-hydroxyhexadecanoyl-CoA) (EC 4.2.1.17, 4.2.1.74), encoded by HKFHAEKI_00021 or HKFHAEKI_03462 or HKFHAEKI_04580.
- 3-Hydroxypentoyl-CoA <-> H2O + Pent-2-enoyl-CoA in the cytosol. 3-hydroxyacyl-CoA dehydratase (3-hydroxypentanoyl-CoA), encoded by HKFHAEKI_03462.
- 3-Oxododecanoyl-CoA + Coenzyme A -> Acetyl-CoA + Decanoyl-CoA (n-C10:0CoA) in the cytosol. 3-ketoacyl-CoA thiolase, encoded by HKFHAEKI_00020 or HKFHAEKI_04581.
- 2 Acetyl-CoA <-> Acetoacetyl-CoA + Coenzyme A in the cytosol. Acetyl-CoA C-acetyltransferase (EC 2.3.1.9), encoded by HKFHAEKI_00020 or HKFHAEKI_01834 or HKFHAEKI_02214 or HKFHAEKI_04581.
- Acetoacetyl-CoA + H+ + Nicotinamide adenine dinucleotide - reduced <-> (S)-3-Hydroxybutanoyl-CoA + Nicotinamide adenine dinucleotide in the cytosol. 3-hydroxyacyl-CoA dehydrogenase (acetoacetyl-CoA) (EC 1.1.1.35), encoded by HKFHAEKI_00021 or HKFHAEKI_04580.
- (S)-3-Hydroxybutanoyl-CoA <-> Crotonoyl-CoA + H2O in the cytosol. 3-hydroxyacyl-CoA dehydratase (3-hydroxybutanoyl-CoA) (EC 4.2.1.150, 4.2.1.17, 4.2.1.55), encoded by HKFHAEKI_00021 or HKFHAEKI_03462 or HKFHAEKI_04580.
- (S)-3-Hydroxybutanoyl-CoA + Nicotinamide adenine dinucleotide -> Acetoacetyl-CoA + H+ + Nicotinamide adenine dinucleotide - reduced in the cytosol. 3-hydroxyacyl-CoA dehydrogenase (acetoacetyl-CoA) (EC 1.1.1.35), encoded by HKFHAEKI_00021 or HKFHAEKI_04580.
- Acetoacetyl-CoA + Coenzyme A -> 2 Acetyl-CoA in the cytosol. 3-ketoacyl-CoA thiolase (EC 2.3.1.9), encoded by HKFHAEKI_00020 or HKFHAEKI_04581.
- Acetyl-CoA + Butanoyl-CoA <-> 3-Oxohexanoyl-CoA + Coenzyme A in the cytosol. Acetyl-CoA C-acyltransferase (butanoyl-CoA) (r) (EC 2.3.1.16, 2.3.1.9), encoded by HKFHAEKI_00020 or HKFHAEKI_04581.
- 3-Oxohexanoyl-CoA + Coenzyme A -> Acetyl-CoA + Butanoyl-CoA in the cytosol. 3-ketoacyl-CoA thiolase, encoded by HKFHAEKI_00020 or HKFHAEKI_04581.
- Acetyl-CoA + Hexanoyl-CoA (n-C6:0CoA) <-> 3-Oxooctanoyl-CoA + Coenzyme A in the cytosol. Acetyl-CoA C-acyltransferase (hexanoyl-CoA) (r) (EC 2.3.1.9), encoded by HKFHAEKI_00020 or HKFHAEKI_04581.
- 3-Oxooctanoyl-CoA + Coenzyme A -> Acetyl-CoA + Hexanoyl-CoA (n-C6:0CoA) in the cytosol. 3-ketoacyl-CoA thiolase, encoded by HKFHAEKI_00020 or HKFHAEKI_04581.
- Acetyl-CoA + Octanoyl-CoA (n-C8:0CoA) <-> 3-Oxodecanoyl-CoA + Coenzyme A in the cytosol. Acetyl-CoA C-acyltransferase (octanoyl-CoA) (r) (EC 2.3.1.16, 2.3.1.9), encoded by HKFHAEKI_00020 or HKFHAEKI_04581.
- 3-Oxodecanoyl-CoA + Coenzyme A -> Acetyl-CoA + Octanoyl-CoA (n-C8:0CoA) in the cytosol. 3-ketoacyl-CoA thiolase, encoded by HKFHAEKI_00020 or HKFHAEKI_04581.
- Acetyl-CoA + Decanoyl-CoA (n-C10:0CoA) <-> 3-Oxododecanoyl-CoA + Coenzyme A in the cytosol. Acetyl-CoA C-acyltransferase (decanoyl-CoA) (r) (EC 2.3.1.9), encoded by HKFHAEKI_00020 or HKFHAEKI_04581.
- 3-Oxododecanoyl-CoA + H+ + Nicotinamide adenine dinucleotide - reduced <-> (S)-3-Hydroxydodecanoyl-CoA + Nicotinamide adenine dinucleotide in the cytosol. 3-hydroxyacyl-CoA dehydrogenase (3-oxododecanoyl-CoA) (EC 1.1.1.211, 1.1.1.35), encoded by HKFHAEKI_00021 or HKFHAEKI_04580.
- (S)-3-Hydroxydodecanoyl-CoA <-> Trans-Dodec-2-enoyl-CoA + H2O in the cytosol. 3-hydroxyacyl-CoA dehydratase (3-hydroxydodecanoyl-CoA) (EC 4.2.1.17, 4.2.1.74), encoded by HKFHAEKI_00021 or HKFHAEKI_03462 or HKFHAEKI_04580.
- Dodecanoyl-CoA (n-C12:0CoA) + Flavin adenine dinucleotide oxidized <-> Trans-Dodec-2-enoyl-CoA + Flavin adenine dinucleotide reduced in the cytosol. Acyl-CoA dehydrogenase (dodecanoyl-CoA) (EC 1.3.3.6, 1.3.8.7, 1.3.8.8, 1.3.99.-, 1.3.99.3), encoded by HKFHAEKI_02433.
- (S)-3-Hydroxydodecanoyl-CoA + Nicotinamide adenine dinucleotide -> 3-Oxododecanoyl-CoA + H+ + Nicotinamide adenine dinucleotide - reduced in the cytosol. 3-hydroxyacyl-CoA dehydrogenase (3-oxododecanoyl-CoA) (EC 1.1.1.211, 1.1.1.35), encoded by HKFHAEKI_00021 or HKFHAEKI_04580.
- Acetyl-CoA + Dodecanoyl-CoA (n-C12:0CoA) <-> 3-Oxotetradecanoyl-CoA + Coenzyme A in the cytosol. Acetyl-CoA C-acyltransferase (dodecanoyl-CoA) (r) (EC 2.3.1.16, 2.3.1.9), encoded by HKFHAEKI_00020 or HKFHAEKI_04581.
- 3-Oxotetradecanoyl-CoA + Coenzyme A -> Acetyl-CoA + Dodecanoyl-CoA (n-C12:0CoA) in the cytosol. 3-ketoacyl-CoA thiolase, encoded by HKFHAEKI_00020 or HKFHAEKI_04581.
- Acetyl-CoA + Tetradecanoyl-CoA (n-C14:0CoA) <-> 3-Oxohexadecanoyl-CoA + Coenzyme A in the cytosol. Acetyl-CoA C-acyltransferase (tetradecanoyl-CoA) (r) (EC 2.3.1.155, 2.3.1.16, 2.3.1.9), encoded by HKFHAEKI_00020 or HKFHAEKI_04581.
- 3-Oxohexadecanoyl-CoA + Coenzyme A -> Acetyl-CoA + Tetradecanoyl-CoA (n-C14:0CoA) in the cytosol. 3-ketoacyl-CoA thiolase, encoded by HKFHAEKI_00020 or HKFHAEKI_04581.
- 3-Oxooctadecanoyl-CoA + Coenzyme A <-> Acetyl-CoA + Palmitoyl-CoA (n-C16:0CoA) in the cytosol. Acetyl-CoA acyltransferase (hexadecanoyl-CoA), (r), encoded by HKFHAEKI_00020 or HKFHAEKI_04581.
- Acetyl-CoA + ATP + Bicarbonate -> ADP + H+ + Malonyl CoA + Phosphate in the cytosol. Acetyl-CoA carboxylase (EC 6.4.1.2), encoded by (HKFHAEKI_01360 and HKFHAEKI_04053 and HKFHAEKI_04054) or (HKFHAEKI_00038 and HKFHAEKI_01360 and HKFHAEKI_04053 and HKFHAEKI_04054).
- Acyl carrier protein + Malonyl CoA <-> Coenzyme A + Malonyl-[acyl-carrier protein] in the cytosol. Malonyl-CoA-ACP transacylase (EC 2.3.1.-, 2.3.1.0, 2.3.1.39, 2.3.1.85, 2.3.1.86), encoded by HKFHAEKI_00901 or HKFHAEKI_03234 or HKFHAEKI_03347 or (HKFHAEKI_00901 and HKFHAEKI_00903).
- 3-Oxohexadecanoyl-CoA + H+ + Nicotinamide adenine dinucleotide - reduced <-> (S)-3-Hydroxyhexadecanoyl-CoA + Nicotinamide adenine dinucleotide in the cytosol. 3-hydroxyacyl-CoA dehydrogenase (3-oxohexadecanoyl-CoA) (EC 1.1.1.211, 1.1.1.35), encoded by HKFHAEKI_00021 or HKFHAEKI_04580.
- (S)-3-Hydroxyhexadecanoyl-CoA + Nicotinamide adenine dinucleotide -> 3-Oxohexadecanoyl-CoA + H+ + Nicotinamide adenine dinucleotide - reduced in the cytosol. 3-hydroxyacyl-CoA dehydrogenase (3-oxohexadecanoyl-CoA) (EC 1.1.1.211, 1.1.1.35), encoded by HKFHAEKI_00021 or HKFHAEKI_04580.
- 3-Oxotetradecanoyl-CoA + H+ + Nicotinamide adenine dinucleotide - reduced <-> (S)-3-Hydroxytetradecanoyl-CoA + Nicotinamide adenine dinucleotide in the cytosol. 3-hydroxyacyl-CoA dehydrogenase (3-oxotetradecanoyl-CoA) (EC 1.1.1.211, 1.1.1.35), encoded by HKFHAEKI_00021 or HKFHAEKI_04580.
- (S)-3-Hydroxytetradecanoyl-CoA + Nicotinamide adenine dinucleotide -> 3-Oxotetradecanoyl-CoA + H+ + Nicotinamide adenine dinucleotide - reduced in the cytosol. 3-hydroxyacyl-CoA dehydrogenase (3-oxotetradecanoyl-CoA) (EC 1.1.1.211, 1.1.1.35), encoded by HKFHAEKI_00021 or HKFHAEKI_04580.
- Flavin adenine dinucleotide oxidized + Octanoyl-CoA (n-C8:0CoA) <-> Flavin adenine dinucleotide reduced + Trans-Oct-2-enoyl-CoA in the cytosol. Acyl-CoA dehydrogenase (octanoyl-CoA) (EC 1.3.3.6, 1.3.8.7, 1.3.8.8, 1.3.99.-, 1.3.99.3), encoded by HKFHAEKI_02433.
- (S)-3-Hydroxyoctanoyl-CoA <-> H2O + Trans-Oct-2-enoyl-CoA in the cytosol. 3-hydroxyacyl-CoA dehydratase (3-hydroxyoctanoyl-CoA) (EC 4.2.1.17, 4.2.1.74), encoded by HKFHAEKI_00021 or HKFHAEKI_03462 or HKFHAEKI_04580.
- 3-Oxodecanoyl-CoA + H+ + Nicotinamide adenine dinucleotide - reduced <-> (S)-3-Hydroxydecanoyl-CoA + Nicotinamide adenine dinucleotide in the cytosol. 3-hydroxyacyl-CoA dehydrogenase (3-oxodecanoyl-CoA) (EC 1.1.1.211, 1.1.1.35), encoded by HKFHAEKI_00021 or HKFHAEKI_04580.
- (S)-3-Hydroxydecanoyl-CoA <-> Trans-Dec-2-enoyl-CoA + H2O in the cytosol. 3-hydroxyacyl-CoA dehydratase (3-hydroxydecanoyl-CoA) (EC 4.2.1.17, 4.2.1.74), encoded by HKFHAEKI_00021 or HKFHAEKI_03462 or HKFHAEKI_04580.
- Decanoyl-CoA (n-C10:0CoA) + Flavin adenine dinucleotide oxidized <-> Trans-Dec-2-enoyl-CoA + Flavin adenine dinucleotide reduced in the cytosol. Acyl-CoA dehydrogenase (decanoyl-CoA) (EC 1.3.99.3), encoded by HKFHAEKI_02433.
- (S)-3-Hydroxydecanoyl-CoA + Nicotinamide adenine dinucleotide -> 3-Oxodecanoyl-CoA + H+ + Nicotinamide adenine dinucleotide - reduced in the cytosol. 3-hydroxyacyl-CoA dehydrogenase (3-oxodecanoyl-CoA) (EC 1.1.1.211, 1.1.1.35), encoded by HKFHAEKI_00021 or HKFHAEKI_04580.
- Flavin adenine dinucleotide oxidized + Hexanoyl-CoA (n-C6:0CoA) <-> Flavin adenine dinucleotide reduced + Trans-Hex-2-enoyl-CoA in the cytosol. Acyl-CoA dehydrogenase (hexanoyl-CoA) (EC 1.3.99.3), encoded by HKFHAEKI_02433.
- (S)-3-Hydroxyhexanoyl-CoA <-> H2O + Trans-Hex-2-enoyl-CoA in the cytosol. 3-hydroxyacyl-CoA dehydratase (3-hydroxyhexanoyl-CoA) (EC 4.2.1.17, 4.2.1.74), encoded by HKFHAEKI_00021 or HKFHAEKI_03462 or HKFHAEKI_04580.
- 3-Oxooctanoyl-CoA + H+ + Nicotinamide adenine dinucleotide - reduced <-> (S)-3-Hydroxyoctanoyl-CoA + Nicotinamide adenine dinucleotide in the cytosol. 3-hydroxyacyl-CoA dehydrogenase (3-oxooctanoyl-CoA) (EC 1.1.1.211, 1.1.1.35), encoded by HKFHAEKI_00021 or HKFHAEKI_04580.
- (S)-3-Hydroxyoctanoyl-CoA + Nicotinamide adenine dinucleotide -> 3-Oxooctanoyl-CoA + H+ + Nicotinamide adenine dinucleotide - reduced in the cytosol. 3-hydroxyacyl-CoA dehydrogenase (3-oxooctanoyl-CoA) (EC 1.1.1.211, 1.1.1.35), encoded by HKFHAEKI_00021 or HKFHAEKI_04580.
- Butanoyl-CoA + Flavin adenine dinucleotide oxidized -> Crotonoyl-CoA + Flavin adenine dinucleotide reduced in the cytosol. Acyl-CoA dehydrogenase (butanoyl-CoA) (EC 1.3.3.6, 1.3.8.1, 1.3.8.7, 1.3.99.-, 1.3.99.3), encoded by HKFHAEKI_02433.
- 3-Oxohexanoyl-CoA + H+ + Nicotinamide adenine dinucleotide - reduced <-> (S)-3-Hydroxyhexanoyl-CoA + Nicotinamide adenine dinucleotide in the cytosol. 3-hydroxyacyl-CoA dehydrogenase (3-oxohexanoyl-CoA) (EC 1.1.1.211, 1.1.1.35), encoded by HKFHAEKI_00021 or HKFHAEKI_04580.
- (S)-3-Hydroxyhexanoyl-CoA + Nicotinamide adenine dinucleotide -> 3-Oxohexanoyl-CoA + H+ + Nicotinamide adenine dinucleotide - reduced in the cytosol. 3-hydroxyacyl-CoA dehydrogenase (3-oxohexanoyl-CoA) (EC 1.1.1.211, 1.1.1.35), encoded by HKFHAEKI_00021 or HKFHAEKI_04580.
- 3-Oxooctadecanoyl-CoA + H+ + Nicotinamide adenine dinucleotide - reduced <-> (S)-3-Hydroxyoctadecanoyl-CoA + Nicotinamide adenine dinucleotide in the cytosol. 3-hydroxyacyl-CoA dehydrogenase (3-oxooctadecanoyl-CoA), peroxisomal (EC 1.1.1.35), encoded by HKFHAEKI_00021 or HKFHAEKI_04580.
- (S)-3-Hydroxyoctadecanoyl-CoA + Nicotinamide adenine dinucleotide -> 3-Oxooctadecanoyl-CoA + H+ + Nicotinamide adenine dinucleotide - reduced in the cytosol. 3-hydroxyacyl-CoA dehydrogenase (3-oxooctadecanoyl-CoA) (EC 1.1.1.35), encoded by HKFHAEKI_00021 or HKFHAEKI_04580.

Subsystem: Membrane Lipid Metabolism